D-Glutamine and D-glutamate metabolism in an organism or community that the file does not name
Subsystem of FNEF8-bin_6_1 (celawson87/reverseEcology), a genome-scale metabolic model of an organism or community that the file does not name. It holds 4 reactions and 5 genes.
The model file names no subsystems; reactions are grouped by the subsystem or pathway that their identifiers have in BiGG, VMH, KEGG or MetaCyc, so a group may be only a fragment of its pathway.

1. UDP-N-acetylmuramate:L-alanine ligase (ADP-forming), EC 6.3.2.8
   ATP + L-Alanine + UDP-MurNAc -> ADP + Phosphate + H+ + UDP-N-acetylmuramoyl-L-alanine  (cytosol)
   Genes: FNEF8-bin_6_._genome_._CDS_._2602

2. UDP-N-acetylmuramoyl-L-alanine:D-glutamate ligase(ADP-forming), EC 6.3.2.9
   ATP + D-Glutamate + UDP-N-acetylmuramoyl-L-alanine -> ADP + Phosphate + H+ + UDP-N-acetylmuramoyl-L-alanyl-D-glutamate  (cytosol)
   Genes: FNEF8-bin_6_._genome_._CDS_._2605

3. glutamate_racemase, EC 5.1.1.3
   L-Glutamate <-> D-Glutamate  (cytosol)
   Genes: FNEF8-bin_6_._genome_._CDS_._4173 or FNEF8-bin_6_._genome_._CDS_._2978

4. D glutamate hydro lyase cyclizing 5 oxo D proline forming, EC 4.2.1.48
   D-Glutamate <-> H2O + 5-Oxo-D-proline  (cytosol)
   Genes: FNEF8-bin_6_._genome_._CDS_._3153

Genes: FNEF8-bin_6_._genome_._CDS_._3153, FNEF8-bin_6_._genome_._CDS_._2602, FNEF8-bin_6_._genome_._CDS_._2605, FNEF8-bin_6_._genome_._CDS_._4173, FNEF8-bin_6_._genome_._CDS_._2978